One subsystem of AGORA2 Escherichia coli KTE206, a genome-scale metabolic model of Escherichia coli KTE206, version 2.01: 6 reactions and 15 genes.

1. GTP:alpha-D-glucose-1-phosphate guanylyltransferase
   D-Glucose 1-phosphate + GTP + H+ → GDP-glucose + Diphosphate  (cytosol)
   Genes: WP_000011611.1 or A15M_RS17295 or WP_000030760.1 or A15M_RS07440

2. CDP-3,6-dideoxy-D-glucose 2-epimerase
   CDP-3,6-dideoxy-D-glucose ⇌ CDP-3,6-dideoxy-D-mannose  (cytosol)
   Genes: WP_000866670.1 or A15M_RS03230

3. ADP:glucose-1-phosphate adenylyltransferase
   ADP + D-Glucose 1-phosphate + H+ ⇌ ADP alpha-D-glucoside(2-) + phosphate  (cytosol)
   Genes: WP_001090361.1

4. Glucose-1-Phosphate Thymidylyltransferase, EC 2.7.7.24
   dTTP + D-Glucose 1-phosphate + H+ → dTDP-glucose(2-) + Diphosphate  (cytosol)
   Genes: A15M_RS03215 or A15M_RS12105 or WP_000676069.1 or A15M_RS0123305
   MetaNetX MNXR69063

5. DTDPglucose 4, 6-Dehydratase, EC 4.2.1.46
   dTDP-glucose(2-) → dTDP-4-dehydro-6-deoxy-alpha-D-glucose(2-) + H2O  (cytosol)
   Genes: A15M_RS03220 or WP_001226619.1
   MetaNetX MNXR5009

6. ATP:D-ribose-5-phosphate 1-phosphotransferase
   ATP + alpha-D-Ribose 5-phosphate ⇌ ADP + H+ + D-Ribose 1,5-bisphosphate  (cytosol)
   Genes: WP_000068076.1 or A15M_RS15630

Genes: WP_000011611.1, A15M_RS17295, WP_000030760.1, A15M_RS07440, WP_000866670.1, A15M_RS03230, WP_001090361.1, A15M_RS03215, A15M_RS12105, WP_000676069.1, A15M_RS0123305, WP_000068076.1, A15M_RS15630, A15M_RS03220, WP_001226619.1

Subsystem: Nucleotide sugar metabolism